# ABC transporters - Acinetobacter baumannii AB307-0294
KEGG pathway abb02010
Organism: Acinetobacter baumannii AB307-0294 (Prokaryotes > Bacteria > other Gammaproteobacteria > Acinetobacter)
Projected from a reference pathway through KEGG orthologs, so not all of it need apply to this organism.
Class: Environmental Information Processing > Membrane transport

The ATP-binding cassette (ABC) transporters form one of the largest known protein families, and are widespread in bacteria, archaea, and eukaryotes. They couple ATP hydrolysis to active transport of a wide variety of substrates such as ions, sugars, lipids, sterols, peptides, proteins, and drugs. The structure of a prokaryotic ABC transporter usually consists of three components; typically two integral membrane proteins each having six transmembrane segments, two peripheral proteins that bind and hydrolyze ATP, and a periplasmic (or lipoprotein) substrate-binding protein. Many of the genes for the three components form operons as in fact observed in many bacterial and archaeal genomes. On the other hand, in a typical eukaryotic ABC transporter, the membrane spanning protein and the ATP-binding protein are fused, forming a multi-domain protein with the membrane-spanning domain (MSD) and the nucleotide-binding domain (NBD).

Interactions and regulation (reference wiring, genes placed by orthology):
* Key: -> activation, -| inhibition, => induced expression, =| repressed expression, --- binding, -+- dissociation, ..> indirect effect, -/- lost interaction, ... state change.
* Sulfate/Thiosulfate is linked to the complex of cysA_1 + cysW + cysT + sbp_2 (relation type not given)
* Orthophosphate is linked to the complex of pstB + pstA + pstC + pstS (relation type not given)
* L-Lysine/L-Arginine/L-Ornithine is linked to the complex of argT + hisQ + hisM + hisP (relation type not given)
* L-Histidine is linked to the complex of hisP + hisQ + hisM (relation type not given)
* Taurine is linked to the complex of tauB_2 + ssuC_2 + tauA (relation type not given)
* Alkanesulfonate is linked to the complex of tauB_1/ssuB_2 + ssuC_1/cmpB/ssuC_4 + ssuA_1 group (ssuA_1, ssuA_2, ssuA_4, ssuA_5) (relation type not given)
* L-Glutamate/L-Aspartate is linked to the complex of glnQ_1 + gltK_2 + gltK_1 + gltI (relation type not given)
* Fe3+ is linked to the complex of cysA_3 + phnU + ABBFA_02121 [afuA] (relation type not given)
* Molybdate is linked to the complex of cysA_2 + modB + modA/ABBFA_02865 [modA] (relation type not given)
* Lipoprotein is linked to the complex of lolD + lolE (relation type not given)
* Lipopolysaccharide is linked to the complex of lptB + lptG + lptF (relation type not given)
* D-Methionine is linked to the complex of metN_1/metN_2 + metI_1/metI_2 + metQ_1 group (metQ_1, metQ_2, metQ_3, metQ_4) (relation type not given)
* Phospholipid is linked to the complex of ABBFA_00410 [mlaF] + mlaE + mlaC + mlaD + ABBFA_00414 [mlaB] (relation type not given)
* Zinc cation is linked to the complex of znuC + znuB + znuA (relation type not given)

Genes:
* sbp_2 (ABBFA_00906): Sulfate-binding protein precursor [K02048]
* sbp_1 (ABBFA_00309): Sulfate-binding protein precursor [K23163]
* cysT (ABBFA_00904): Sulfate transport system permease protein CysT [K02046]
* cysW (ABBFA_00903): Sulfate transport system permease protein CysW [K02047]
* cysA_1 (ABBFA_00902): Sulfate/thiosulfate import ATP-binding protein CysA [K02045; EC 7.3.2.3]
* tauA (ABBFA_02019): Taurine-binding periplasmic protein precursor [K15551]
* ssuC_2 (ABBFA_02017): Putative aliphatic sulfonates transport permease protein SsuC [K15552]
* tauB_2 (ABBFA_02018): Taurine import ATP-binding protein TauB [K10831; EC 7.6.2.7]
* ssuA_1 (ABBFA_01296): Putative aliphatic sulfonates-binding protein precursor [K15553]
* ssuA_2 (ABBFA_01751): Putative aliphatic sulfonates-binding protein precursor [K15553]
* ssuA_4 (ABBFA_03451): Putative aliphatic sulfonates-binding protein precursor [K15553]
* ssuA_5 (ABBFA_03452): Putative aliphatic sulfonates-binding protein precursor [K15553]
* ssuC_1 (ABBFA_01295): Putative aliphatic sulfonates transport permease protein SsuC [K15554]
* cmpB (ABBFA_01750): Bicarbonate transport system permease protein CmpB [K15554]
* ssuC_4 (ABBFA_03454): Putative aliphatic sulfonates transport permease protein SsuC [K15554]
* tauB_1 (ABBFA_01749): Taurine import ATP-binding protein TauB [K15555; EC 7.6.2.14]
* ssuB_2 (ABBFA_03455): Aliphatic sulfonates import ATP-binding protein SsuB [K15555; EC 7.6.2.14]
* modA (ABBFA_01719): Molybdate-binding periplasmic protein precursor [K02020]
* ABBFA_02865: Bacterial extracellular solute-binding protein [K02020]
* modB (ABBFA_01718): Molybdenum transport system permease protein ModB [K02018]
* cysA_2 (ABBFA_01717): Sulfate/thiosulfate import ATP-binding protein CysA [K02017; EC 7.3.2.5]
* ABBFA_02121: thiamine transporter substrate binding subunit [K02012]
* phnU (ABBFA_02119): Putative 2-aminoethylphosphonate transport system permease protein PhnU [K02011]
* cysA_3 (ABBFA_02120): Sulfate/thiosulfate import ATP-binding protein CysA [K02010; EC 7.2.2.7]
* mlaC (ABBFA_00413): putative phospholipid-binding protein MlaC precursor [K07323]
* mlaD (ABBFA_00412): putative phospholipid ABC transporter-binding protein MlaD [K02067]
* mlaE (ABBFA_00411): putative phospholipid ABC transporter permease protein MlaE [K02066]
* ABBFA_00414: hypothetical protein [K07122]
* ABBFA_00410: putative ABC transporter ATP-binding protein [K02065]
* pstS (ABBFA_00996): Phosphate-binding protein PstS precursor [K02040]
* pstC (ABBFA_00997): Phosphate transport system permease protein PstC [K02037]
* pstA (ABBFA_00998): Phosphate transport system permease protein PstA [K02038]
* pstB (ABBFA_00999): Phosphate import ATP-binding protein PstB [K02036; EC 7.3.2.1]
* argT (ABBFA_01125): Lysine-arginine-ornithine-binding periplasmic protein precursor [K10013]
* hisM (ABBFA_01127): Histidine transport system permease protein HisM [K10015]
* hisQ (ABBFA_01126): Histidine transport system permease protein HisQ [K10016]
* hisP (ABBFA_01128): Histidine transport ATP-binding protein HisP [K10017; EC 7.4.2.1]
* gltI (ABBFA_01970): Glutamate/aspartate periplasmic-binding protein precursor [K10001]
* gltK_1 (ABBFA_01968): Glutamate/aspartate transport system permease protein GltK [K10002]
* gltK_2 (ABBFA_01969): Glutamate/aspartate transport system permease protein GltK [K10003]
* glnQ_1 (ABBFA_01967): Glutamine transport ATP-binding protein GlnQ [K10004; EC 7.4.2.1]
* metQ_1 (ABBFA_01257): Methionine-binding lipoprotein MetQ precursor [K02073]
* metQ_2 (ABBFA_01975): D-methionine-binding lipoprotein MetQ precursor [K02073]
* metQ_3 (ABBFA_01976): D-methionine-binding lipoprotein MetQ precursor [K02073]
* metQ_4 (ABBFA_02443): putative D-methionine-binding lipoprotein MetQ precursor [K02073]
* metI_1 (ABBFA_01255): D-methionine transport system permease protein MetI [K02072]
* metI_2 (ABBFA_01978): D-methionine transport system permease protein MetI [K02072]
* metN_1 (ABBFA_01256): Methionine import ATP-binding protein MetN [K02071]
* metN_2 (ABBFA_01977): Methionine import ATP-binding protein MetN [K02071]
* appA (ABBFA_02462): Oligopeptide-binding protein AppA precursor [K13893]
* yejB (ABBFA_02461): Inner membrane ABC transporter permease protein YejB [K13894]
* yejE (ABBFA_02460): Inner membrane ABC transporter permease protein YejE [K13895]
* gsiA_2 (ABBFA_02459): Glutathione import ATP-binding protein GsiA [K13896]
* znuA (ABBFA_03342): High-affinity zinc uptake system protein ZnuA precursor [K09815]
* znuB (ABBFA_03345): High-affinity zinc uptake system membrane protein ZnuB [K09816]
* znuC (ABBFA_03344): Zinc import ATP-binding protein ZnuC [K09817; EC 7.2.2.20]
* lolE (ABBFA_00859): Lipoprotein-releasing system transmembrane protein LolE [K09808]
* lolD (ABBFA_00860): Lipoprotein-releasing system ATP-binding protein LolD [K09810; EC 7.6.2.-]
* lptF (ABBFA_03275): Lipopolysaccharide export system permease protein LptF [K07091]
* lptG (ABBFA_03274): Lipopolysaccharide export system permease protein LptG [K11720]
* lptB (ABBFA_02270): Lipopolysaccharide export system ATP-binding protein LptB [K06861; EC 7.5.2.5]
* msbA (ABBFA_01897): Lipid A export ATP-binding/permease protein MsbA [K11085; EC 7.5.2.6]
* ABBFA_01918: Putative multidrug export ATP-binding/permease protein [K18893]
* apxIB (ABBFA_02268): Toxin RTX-I translocation ATP-binding protein [K12541]
* macB (ABBFA_02993): Macrolide export ATP-binding/permease protein MacB [K05685; EC 7.6.2.-]

Compounds on the reference map, across all species:
Orthophosphate; L-Glutamate; D-Glucose; Heme; Manganese; Glycine; Zinc cation; L-Alanine; L-Lysine; L-Aspartate; Glutathione; Sulfate; L-Arginine; L-Glutamine; L-Serine; Copper; L-Ornithine; L-Phenylalanine; Urea; Nitrite; Sucrose; sn-Glycerol 3-phosphate; D-Fructose; Oligopeptide; Dipeptide; Choline; Glycerol; Biotin; D-Ribose; L-Leucine; Putrescine; L-Histidine; myo-Inositol; N-Acetyl-D-glucosamine; L-Proline; L-Amino acid; D-Mannose; Cobalt ion; D-Xylose; L-Valine; Cellobiose; L-Threonine; Maltose; Adenosine; Lactose; Nitrate; Taurine; Riboflavin; L-Arabinose; HCO3-; Nickel; Inosine; Uridine; Spermidine; Thiosulfate; Deoxyguanosine; D-Galacturonate; Lipopolysaccharide; Thiamine; Xylitol; Guanosine; Mannitol; L-Isoleucine; 5-Aminolevulinate; Pectate; Cytidine; Carnitine; L-Cystine; Raffinose; Erythritol; Deoxyuridine; Deoxyadenosine; Betaine; D-Sorbitol; D-Methionine; Phospholipid; Deoxycytidine; Choline sulfate; Cyclomaltodextrin; alpha,alpha-Trehalose; Orthophosphoric monoester; Hydroxyproline; Inositol 1-phosphate; 4-Trimethylammoniobutanoate; 4-Amino-5-hydroxymethyl-2-methylpyrimidine; Sodium cation; Cyanate; D-Allose; Phthalate; Xylobiose; Bacitracin; Chitobiose; Nopaline; D-Rhamnose; Xanthosine; Lipoprotein; Maltotriose; Maltodextrin; Oleandomycin; Isomaltotriose; Digalacturonate; 2-Aminoethylphosphonate; Galactose oligosaccharide; Methyl beta-D-galactoside; (E)-4-(Trimethylammonio)but-2-enoate; Octopine; Ciprofloxacin; Melibiose; Deoxyinosine; Vitamin B12; Fe(III)hydroxamate; Fe(III)dicitrate; Fe-enterobactin; Molybdate; Norfloxacin; Capsular polysaccharide; Lipo-oligosaccharide; Teichoic acid; Hemine; Sparfloxacin; Moxifloxacin; Polymyxin B; Colistin sulfate; Fe2+; Fe3+; Alkanesulfonate; Coelichelin; AI-2; Mannopine; Nickel(2+); N-Formyl-4-amino-5-aminomethyl-2-methylpyrimidine; alpha-1,5-L-Arabinobiose; alpha-1,5-L-Arabinotriose; alpha-1,5-L-Arabinotetraose; Aldotetraouronic acid; Tungstate; D-Galactofuranose; S-Methyl-L-cysteine; Maltotetraose
